One subsystem of EMBL GEMs Clostridium saccharogumia DSM 17460, a genome-scale metabolic model of Clostridium saccharogumia DSM 17460: 6 reactions and 5 genes.
The model file names no subsystems; reactions are grouped by the subsystem or pathway that their identifiers have in BiGG, VMH, KEGG or MetaCyc, so a group may be only a fragment of its pathway.

1. Glutaminase, EC 6.3.5.5
   L-Glutamine + H2O => L-Glutamate + Ammonium  (periplasm)
   Genes: WP_027090385.1

2. Glutamine synthetase, EC 6.3.1.2
   ATP + L-Glutamate + Ammonium => ADP + L-Glutamine + H+ + Phosphate  (cytosol)
   Genes: WP_027088484.1

3. Glutaminase, EC 6.3.5.5
   L-Glutamine + H2O => L-Glutamate + Ammonium  (cytosol)
   Genes: WP_027090385.1

4. Glutamate dehydrogenase  NAD, EC 1.4.1.4
   L-Glutamate + H2O + NAD+ => 2-Oxoglutarate + H+ + NADH + Ammonium  (cytosol)
   Genes: WP_027089300.1

5. Glutamate dehydrogenase (NADP), EC 1.4.1.4
   L-Glutamate + H2O + NADP+ <=> 2-Oxoglutarate + H+ + NADPH + Ammonium  (cytosol)
   Genes: WP_027089300.1

6. Glutamate synthase (NADPH), EC 1.4.1.13
   2-Oxoglutarate + L-Glutamine + H+ + NADPH => 2 L-Glutamate + NADP+  (cytosol)
   Genes: WP_027088583.1 and WP_027088584.1

Genes: WP_027088484.1, WP_027089300.1, WP_027090385.1, WP_027088583.1, WP_027088584.1

Subsystem: Glutamate metabolism